One subsystem of Fischerella-sp-NIES-3754 (paromita98/RECONSTRUCTION-OF-GENOME-SCALE-METABOLIC-MODEL), a genome-scale metabolic model of an organism or community that the file does not name: 7 reactions and 3 genes.

- ATP + Nicotinamide ribonucleotide <=> PPi + NAD in the cytosol. ATP:nicotinamide-nucleotide adenylyltransferase (EC 2.7.7.18), no gene assigned.
- H2O + Nicotinamide => NH3 + Niacin in the cytosol. Nicotinamide amidohydrolase (EC 3.5.1.19), encoded by NZ_AP017305_1_804964_806412.
- PRPP + Niacin => PPi + Nicotinate ribonucleotide in the cytosol. Nicotinate D-ribonucleotide:diphosphate phosphoribosyltransferase (EC 6.3.4.21, 2.4.2.11), encoded by NZ_AP017305_1_4801809_4800529.
- ATP + Nicotinate ribonucleotide <=> PPi + Deamido-NAD in the cytosol. ATP:nicotinamide-nucleotide adenylyltransferase (EC 2.7.7.18), no gene assigned.
- NH3 + ATP + Deamido-NAD => PPi + 2 H+ + NAD + AMP in the cytosol. deamido-NAD+:ammonia ligase (AMP-forming) (EC 6.3.5.1), encoded by NZ_AP017305_1_4799073_4797412.
- H2O + ATP + L-Glutamine + Deamido-NAD => PPi + 2 H+ + NAD + L-Glutamate + AMP in the cytosol. Deamido-NAD+:L-glutamine amido-ligase (AMP-forming) (EC 6.3.5.1), encoded by NZ_AP017305_1_4799073_4797412.
- H2O + ATP + PRPP + Niacin => PPi + Phosphate + H+ + ADP + Nicotinate ribonucleotide in the cytosol. nicotinic acid mononucleotide pyrophosphorylase (EC 6.3.4.21, 2.4.2.11), encoded by NZ_AP017305_1_4801809_4800529.

Genes: NZ_AP017305_1_4799073_4797412, NZ_AP017305_1_804964_806412, NZ_AP017305_1_4801809_4800529

Subsystem: NAD salvage pathway V (PNC V cycle)